Cysteine and methionine metabolism in Saccharomyces cerevisiae S288C
Subsystem of The Consensus Genome-Scale Metabolic Model of Yeast (hongzhonglu/digital_cell_course), a genome-scale metabolic model of Saccharomyces cerevisiae S288C. It holds 22 reactions and 26 genes.

1. 5'-methylthioadenosine phosphorylase, EC 2.4.2.28
   5'-S-methyl-5'-thioadenosine + phosphate → adenine + S-methyl-5-thio-alpha-D-ribose 1-phosphate  (cytoplasm)
   Genes: MEU1 [YLR017W]
   Evidence: PMID 14506228

2. 5-methylthioribose-1-phosphate isomerase
   S-methyl-5-thio-alpha-D-ribose 1-phosphate ⇌ S-methyl-5-thio-D-ribulose 1-phosphate  (cytoplasm)
   Genes: MRI1 [YPR118W]
   Evidence: PMID 14506228

3. 5-methylthio-5-deoxy-D-ribulose 1-phosphate dehydratase
   S-methyl-5-thio-D-ribulose 1-phosphate → 5-(methylsulfanyl)-2,3-dioxopentyl phosphate + H2O  (cytoplasm)
   Genes: MDE1 [YJR024C]
   Evidence: PMID 14506228
   Note: MetaNetX ID curated (PR #220)

4. 2,3-diketo-5-methylthio-1-phosphopentane degradation reaction, EC 1.13.11.54, 3.1.3.77
   5-(methylsulfanyl)-2,3-dioxopentyl phosphate + 3 H2O → 4-methylthio-2-oxobutanoate + formate + 6 H+ + phosphate  (cytoplasm)
   Genes: UTR4 [YEL038W] and ADI1 [YMR009W]
   Evidence: PMID 14506228

5. 2-keto-4-methylthiobutyrate transamination
   4-methylthio-2-oxobutanoate + L-glutamate → 2-oxoglutarate + L-methionine  (cytoplasm)
   Genes: BAT1 [YHR208W] or BAT2 [YJR148W] or ARO8 [YGL202W] or ARO9 [YHR137W]
   Evidence: PMID 14506228

6. 2-aminobutanoate:2-oxoglutarate aminotransferase, EC 2.6.1.42
   2-oxobutanoate + L-glutamate ⇌ 2-oxoglutarate + 2-aminobutanoate  (cytoplasm)
   Note: added after the Biolog update (PR #149); 2-aminobutanoate_N Source

7. methionine adenosyltransferase, EC 2.5.1.6
   ATP + H2O + L-methionine → diphosphate + phosphate + S-adenosyl-L-methionine  (cytoplasm)
   Genes: SAM2 [YDR502C] or SAM1 [YLR180W]
   Evidence: PMID 194884

8. homocysteine S-methyltransferase, EC 2.1.1.10
   L-homocysteine + S-adenosyl-L-methionine → H+ + L-methionine + S-adenosyl-L-homocysteine  (cytoplasm)
   Genes: MHT1 [YLL062C] or SAM4 [YPL273W]
   Evidence: PMID 11013242

9. N-Acyl-Aliphatic-L-Amino Acid Amidohydrolase, EC 3.5.1.14
   H2O + N(alpha)-acetyl-L-methionine ⇌ acetate + L-methionine  (cytoplasm)
   Note: added after the Biolog update (PR #149); N(alpha)-acetyl-L-methionine_S Source

10. adenosylhomocysteinase, EC 3.3.1.1
   H2O + S-adenosyl-L-homocysteine → adenosine + L-homocysteine  (cytoplasm)
   Genes: SAH1 [YER043C]
   Evidence: PMID 15556636

11. methionine synthase, EC 2.1.1.14
   5-methyltetrahydrofolate + L-homocysteine → L-methionine + THF  (cytoplasm)
   Genes: MET6 [YER091C]
   Evidence: PMID 16083849
   Note: model.S(601,584) curated (PR #222)

12. O4-succinyl-L-homoserine:hydrogen sulfide S-(3-amino-3-carboxypropyl)transferase; O-succinyl-L-homoserine succinate-lyase (adding hydrogen sulfide), EC 2.5.1.-, 2.5.1.48
   hydrogen sulfide + O-succinyl-L-homoserine ⇌ L-homocysteine + succinate  (cytoplasm)
   Genes: STR2 [YJR130C] or HSU1 [YLL058W] or YML082W
   Note: added after the Biolog update (PR #149); rhea:27826;L-methionine_N Source

13. O-succinylhomoserine lyase (L-cysteine), EC 4.4.1.1
   L-cysteine + O-succinyl-L-homoserine ⇌ H+ + L-cystathionine + succinate  (cytoplasm)
   Genes: HSU1 [YLL058W] or YML082W or CYS3 [YAL012W]
   Evidence: PMID 8511969

14. cystathionine g-lyase, EC 4.4.1.1
   H2O + L-cystathionine → 2-oxobutanoate + ammonium + L-cysteine  (cytoplasm)
   Genes: CYS3 [YAL012W]
   Evidence: PMID 1577698

15. Amino-Acid N-Acetyltransferase
   CoA + H+ + N-acetyl-L-cysteine ⇌ acetyl-CoA + L-cysteine  (cytoplasm)
   Note: added after the Biolog update (PR #149); bigg:RE2223M;N-acetyl-L-cysteine_S Source

16. homoserine O-trans-acetylase, EC 2.3.1.31
   acetyl-CoA + L-homoserine → CoA + O-acetyl-L-homoserine  (cytoplasm)
   Genes: MET2 [YNL277W]
   Evidence: PMID 16232856

17. O-acetylhomoserine (thiol)-lyase, EC 2.5.1.47, 2.5.1.49
   hydrogen sulfide + O-acetyl-L-homoserine → acetate + L-homocysteine  (cytoplasm)
   Genes: MET17 [YLR303W]
   Evidence: PMID 15042590
   Note: model.S(601,655) curated (PR #222)

18. serine O-acetyltransferase
   acetyl-CoA + L-serine → CoA + O-acetyl-L-serine  (cytoplasm)
   Genes: ARD1 [YHR013C] and NAT1 [YDL040C] and NAT5 [YOR253W]
   Evidence: PMID 8335636

19. O-Succinyl-L-homoserine succinate-lyase (deaminating; 2-oxobutanoate-forming), EC 2.5.1.48
   H2O + O-succinyl-L-homoserine → 2-oxobutanoate + ammonium + H+ + succinate  (cytoplasm)
   Genes: HSU1 [YLL058W] or YML082W
   Note: added after new annotation (PR #142) | rxnDirection curated (PR #227)

20. Iron sulfur cluster assembly protein 2, mitochondrial (Iron sulfur cluster scaffold protein 2)
   S-sulfanyl-[L-cysteine desulfurase] + [disordered-form [Fe-S] cluster scaffold protein] → S-sulfanyl-[cysteine desulfurase]-[disordered-form scaffold protein] complex  (mitochondrion)
   Genes: ISU2 [YOR226C] or ISU1 [YPL135W]
   Note: added after new annotation (PR #142)

21. 3-Sulfino-L-alanine 4-carboxy-lyase, EC 3.13.1.-
   H2O + 3-sulfino-L-alanine → H+ + L-alanine + sulphite  (cytoplasm)
   Note: added after the Biolog update (PR #149); rhea:28278;3-sulfino-L-alanine_S Source | model.S(601,3735) curated (PR #222)

22. L-cysteate bisulfite-lyase (deaminating), EC 4.4.1.25
   H2O + L-cysteate → ammonium + H+ + pyruvate + sulphite  (cytoplasm)
   Note: added after the Biolog update (PR #149); rhea:13441;L-cysteate_S Source | model.S(601,3772) curated (PR #222)

Genes: UTR4, ADI1, BAT1, BAT2, ARO8, ARO9, MEU1, MDE1, MRI1, SAH1, CYS3, MHT1, SAM4, MET2, SAM2, SAM1, MET6, MET17, HSU1, YML082W, ARD1, NAT1, NAT5, ISU2, ISU1, STR2